One subsystem of Path2Models BMID000000141337, a genome-scale metabolic model of Chloroherpeton thalassium (strain ATCC 35110 / GB-78): 2 reactions and 5 genes.
The model assigns no subsystems; reactions are grouped by the KEGG pathway of their KEGG reaction, so a group may be only a fragment of its pathway. Arrows are two-way because the pipeline did not curate directions.

1. D-alanine:D-alanine ligase (ADP-forming), EC 6.3.2.4
   H(+) + D-alanyl-D-alanine + ADP + phosphate <-> 2 D-alanine zwitterion + ATP  (intracellular)
   Genes: Ctha_0351 or Ctha_1122 or MetaCyc_GHTO_353_MONOMER

2. alanine racemase, EC 5.1.1.1
   D-alanine zwitterion <-> L-alanine zwitterion  (intracellular)
   Genes: Ctha_1773 or MetaCyc_GHTO_1810_MONOMER

Genes: Ctha_0351, Ctha_1122, MetaCyc_GHTO_353_MONOMER, Ctha_1773, MetaCyc_GHTO_1810_MONOMER

Subsystem: D-Alanine metabolism